Butanoate metabolism in Hallella bergensis DSM 17361
Subsystem of 585502.3 (emmamglass/ProbioticsAndWomensHealth), a genome-scale metabolic model of Hallella bergensis DSM 17361. It holds 4 reactions and 3 genes.
The model file names no subsystems; reactions are grouped by the subsystem or pathway that their identifiers have in BiGG, VMH, KEGG or MetaCyc, so a group may be only a fragment of its pathway.
The model names genes by KEGG entries, such as pru:PRU_2349. These are probably homologs, not this organism's own genes.

- Butyrate + ATP ⇌ Butanoylphosphate + ADP in the cytosol. Atp:Butanoate 1-Phosphotransferase (EC 2.7.2.7), encoded by pru:PRU_2349.
- Phosphate + Butyryl-CoA ⇌ Butanoylphosphate + CoA in the cytosol. Butanoyl-Coa:Phosphate Butanoyltransferase (EC 2.3.1.19), encoded by pru:PRU_2350.
- Butanal + NADH + H+ ⇌ n-Butanol + NAD in the cytosol. rxn02527 (EC 1.1.1.-), encoded by gtl:EP073_02575.
- NADPH + H+ + Butanal ⇌ NADP + n-Butanol in the cytosol. ENZRXN-201-RXN (EC 1.1.1.-), encoded by gtl:EP073_02575.

Genes: pru:PRU_2349, pru:PRU_2350, gtl:EP073_02575